One subsystem of AGORA 1.03 Corynebacterium durum F0235, a genome-scale metabolic model of Corynebacterium durum F0235: 3 reactions and 3 genes.

reaction | equation | compartment | EC | gene rule | PMID
Cytidine Deaminase | Cytidine + H2O + H+ → Ammonium + Uridine | cytosol | 3.5.4.5 | g.29106.CDS.2060 | -
Deoxycytidine Deaminase | Deoxycytidine + H2O + H+ → Deoxyuridine + Ammonium | cytosol | 3.5.4.5 | g.29106.CDS.2060 | -
DUTP Diphosphatase | dUTP + H2O → dUMP + H+ + Diphosphate | cytosol | 3.6.1.-, 3.6.1.23, 3.6.1.9 | g.29106.CDS.949 or g.29106.CDS.1650 | -

Genes: g.29106.CDS.2060, g.29106.CDS.949, g.29106.CDS.1650

Subsystem: Pyrimidine catabolism